One subsystem of 06_mko_excel_model (xinlia/BuildGEM), a genome-scale metabolic model of Methylomonas koyamae: 19 reactions.
The model file names no subsystems; reactions are grouped by the subsystem or pathway that their identifiers have in BiGG, VMH, KEGG or MetaCyc, so a group may be only a fragment of its pathway.

1. Methionyl-tRNA synthetase, EC 6.1.1.10
   TRNA(Met) + ATP + L-Methionine -> AMP + L-Methionyl-tRNA (Met) + Diphosphate  (cytosol)
   KEGG R03659; MetaNetX MNXR101488

2. Methionyl-tRNA formyltransferase, EC 2.1.2.9
   L-Methionyl-tRNA (Met) + 10-Formyltetrahydrofolate -> N-Formylmethionyl-tRNA + H+ + 5,6,7,8-Tetrahydrofolate  (cytosol)
   KEGG R03940; MetaNetX MNXR99604

3. Lysyl-tRNA synthetase, EC 6.1.1.6
   L-Lysine + TRNA(Lys) + ATP -> L-Lysine-tRNA (Lys) + AMP + Diphosphate  (cytosol)
   KEGG R03658; MetaNetX MNXR101264

4. Threonyl-tRNA synthetase, EC 6.1.1.3
   TRNA(Thr) + ATP + L-Threonine -> L-Threonyl-tRNA(Thr) + AMP + Diphosphate  (cytosol)
   KEGG R03663; MetaNetX MNXR104848

5. Phenylalanyl-tRNA synthetase, EC 6.1.1.20
   TRNA(Phe) + ATP + L-Phenylalanine -> L-Phenylalanyl-tRNA(Phe) + AMP + Diphosphate  (cytosol)
   KEGG R03660; MetaNetX MNXR102634

6. Aspartyl-tRNA synthetase, EC 6.1.1.12, 6.1.1.23
   TRNA(Asp) + L-Aspartate + ATP -> L-Aspartyl-tRNA(Asp) + AMP + Diphosphate  (cytosol)
   KEGG R05577; MetaNetX MNXR96101

7. Arginyl-tRNA synthetase, EC 6.1.1.19
   L-Arginine + TRNA(Arg) + ATP -> L-Arginyl-tRNA(Arg) + AMP + Diphosphate  (cytosol)
   KEGG R03646; MetaNetX MNXR95950

8. Tyrosyl-tRNA synthetase, EC 6.1.1.1
   TRNA(Tyr) + ATP + L-Tyrosine -> L-Tyrosyl-tRNA(Tyr) + AMP + Diphosphate  (cytosol)
   KEGG R02918; MetaNetX MNXR105001

9. Cysteinyl-tRNA synthetase, EC 6.1.1.15, 6.1.1.16
   TRNA(Cys) + ATP + L-Cysteine -> L-Cysteinyl-tRNA(Cys) + AMP + Diphosphate  (cytosol)
   KEGG R03650; MetaNetX MNXR97018

10. Tryptophanyl-tRNA synthetase, EC 6.1.1.2
   TRNA(Trp) + ATP + L-Tryptophan -> L-Tryptophanyl-tRNA(Trp) + AMP + Diphosphate  (cytosol)
   KEGG R03664; MetaNetX MNXR104948

11. Valyl-tRNA synthetase, EC 6.1.1.9
   TRNA(Val) + L-Valine + ATP -> L-Valyl-tRNA(Val) + AMP + Diphosphate  (cytosol)
   KEGG R03665; MetaNetX MNXR105186

12. Prolyl-tRNA synthetase, EC 6.1.1.15
   L-Proline + TRNA(Pro) + ATP -> L-Prolyl-tRNA(Pro) + AMP + Diphosphate  (cytosol)
   KEGG R03661; MetaNetX MNXR103208

13. Isoleucyl-tRNA synthetase, EC 6.1.1.5
   L-Isoleucine + TRNA(Ile) + ATP -> L-Isoleucyl-tRNA(Ile) + AMP + Diphosphate  (cytosol)
   KEGG R03656; MetaNetX MNXR100820

14. Seryl-tRNA synthetase, EC 6.1.1.11
   TRNA(Ser) + ATP + L-Serine -> L-Seryl-tRNA(Ser) + AMP + Diphosphate  (cytosol)
   KEGG R03662; MetaNetX MNXR104350

15. Histidyl-tRNA synthetase, EC 6.1.1.21
   L-Histidine + TRNA(His) + ATP -> L-Histidyl-tRNA(His) + AMP + Diphosphate  (cytosol)
   KEGG R03655; MetaNetX MNXR100643

16. Leucyl-tRNA synthetase, EC 6.1.1.4
   L-Leucine + TRNA(Leu) + ATP -> L-Leucyl-tRNA(Leu) + AMP + Diphosphate  (cytosol)
   KEGG R03657; MetaNetX MNXR101053

17. Glutaminyl-tRNA synthetase, EC 6.1.1.18
   TRNA(Gln) + ATP + L-Glutamine -> AMP + L-Glutaminyl-tRNA(Gln) + Diphosphate  (cytosol)
   KEGG R03652; MetaNetX MNXR100257

18. Glycyl-tRNA synthetase, EC 6.1.1.14
   TRNA(Gly) + ATP + Glycine -> Glycyl-tRNA(Gly) + AMP + Diphosphate  (cytosol)
   KEGG R03654; MetaNetX MNXR100365

19. Alanyl-tRNA synthetase, EC 6.1.1.7
   TRNA(Ala) + L-Alanine + ATP -> L-Alanyl-tRNA(Ala) + AMP + Diphosphate  (cytosol)
   KEGG R03038; MetaNetX MNXR95701

Subsystem: tRNA charging